A KEGG organism pathway
Organism: Syntrophotalea carbinolica (Prokaryotes > Bacteria > Thermodesulfobacteriota > Syntrophotalea)
Derived from the reference map by orthology, which does not show that the pathway is active here.

[Reaction sequence 1]
1) beta-D-Glucose 6-phosphate => D-Glucono-1,5-lactone 6-phosphate. beta-D-Glucose 6-phosphate + NADP+ <=> D-Glucono-1,5-lactone 6-phosphate + NADPH + H+ (R02736, EC 1.1.1.363, 1.1.1.49). Catalysed by glucose-6-phosphate 1-dehydrogenase: zwf (Pcar_0924). Alternatively: beta-D-Glucose 6-phosphate + NAD+ <=> D-Glucono-1,5-lactone 6-phosphate + NADH + H+ (R10907, EC 1.1.1.363). Catalysed by glucose-6-phosphate 1-dehydrogenase: zwf.
2) D-Glucono-1,5-lactone 6-phosphate => 6-Phospho-D-gluconate. D-Glucono-1,5-lactone 6-phosphate + H2O <=> 6-Phospho-D-gluconate (R02035, EC 3.1.1.31). Catalysed by 6-phosphogluconolactonase: pgl (Pcar_0923).
3) 6-Phospho-D-gluconate => D-Ribulose 5-phosphate. 6-Phospho-D-gluconate + NADP+ <=> D-Ribulose 5-phosphate + CO2 + NADPH + H+ (R01528, EC 1.1.1.44). Catalysed by 6-phosphogluconate dehydrogenase: gnd (Pcar_0925). Alternatively: 6-Phospho-D-gluconate + NAD+ <=> D-Ribulose 5-phosphate + CO2 + NADH + H+ (R10221, EC 1.1.1.343). Catalysed by 6-phosphogluconate dehydrogenase: gnd.
4) D-Ribulose 5-phosphate <=> D-Xylulose 5-phosphate (R01529, EC 5.1.3.1). Catalysed by ribulose-phosphate 3-epimerase: rpe (Pcar_0240).
5) From the product of step 3: D-Ribulose 5-phosphate <=> D-Ribose 5-phosphate. D-Ribose 5-phosphate <=> D-Ribulose 5-phosphate (R01056, EC 5.3.1.6). Catalysed by ribose 5-phosphate isomerase B: rpiB (Pcar_1441).
6) D-Ribose 5-phosphate + D-Xylulose 5-phosphate <=> Sedoheptulose 7-phosphate + D-Glyceraldehyde 3-phosphate. Sedoheptulose 7-phosphate + D-Glyceraldehyde 3-phosphate <=> D-Ribose 5-phosphate + D-Xylulose 5-phosphate (R01641, EC 2.2.1.1). Catalysed by transketolase: tklB (Pcar_2719), tklA (Pcar_2720), tkt (Pcar_3125).
7) Sedoheptulose 7-phosphate + D-Glyceraldehyde 3-phosphate <=> D-Erythrose 4-phosphate + D-Fructose 6-phosphate (R08575, EC 2.2.1.2). Catalysed by transaldolase: Pcar_0248.
8) D-Erythrose 4-phosphate + D-Xylulose 5-phosphate <=> D-Fructose 6-phosphate + D-Glyceraldehyde 3-phosphate. D-Fructose 6-phosphate + D-Glyceraldehyde 3-phosphate <=> D-Erythrose 4-phosphate + D-Xylulose 5-phosphate (R01067, EC 2.2.1.1). Catalysed by transketolase: tklB, tklA, tkt.
9) D-Fructose 6-phosphate <=> alpha-D-Glucose 6-phosphate. alpha-D-Glucose 6-phosphate <=> D-Fructose 6-phosphate (R13199, EC 5.3.1.9). Catalysed by glucose-6-phosphate isomerase: pgi (Pcar_2367).
10) alpha-D-Glucose 6-phosphate <=> beta-D-Glucose 6-phosphate (R02739, EC 5.3.1.9). Catalysed by glucose-6-phosphate isomerase: pgi.

[Reaction sequence 2]
1) alpha-D-Glucose => alpha-D-Glucose 6-phosphate. ATP + alpha-D-Glucose <=> ADP + alpha-D-Glucose 6-phosphate (R01786, EC 2.7.1.2). Catalysed by glucokinase: Pcar_1507.
2) alpha-D-Glucose 6-phosphate <=> D-Fructose 6-phosphate. Reaction R13199 (pgi), as in step 9 of reaction sequence 1.
3) D-Fructose 6-phosphate => D-Fructose 1,6-bisphosphate. ATP + D-Fructose 6-phosphate <=> ADP + D-Fructose 1,6-bisphosphate (R00756, EC 2.7.1.11). Catalysed by ATP-dependent phosphofructokinase / diphosphate-dependent phosphofructokinase: pfk-1 (Pcar_1508), pfk-3 (Pcar_1542).
4) D-Fructose 1,6-bisphosphate <=> Glycerone phosphate + D-Glyceraldehyde 3-phosphate (R01068, EC 4.1.2.13). Catalysed by fructose-bisphosphate aldolase, class II: fba (Pcar_2253); fructose-bisphosphate aldolase, class I: fbaB (Pcar_2804).
5) Glycerone phosphate <=> D-Glyceraldehyde 3-phosphate. D-Glyceraldehyde 3-phosphate <=> Glycerone phosphate (R01015, EC 5.3.1.1). Catalysed by triosephosphate isomerase (TIM): tpi (Pcar_1333).
6) D-Glyceraldehyde 3-phosphate <=> 3-Phospho-D-glyceroyl phosphate. D-Glyceraldehyde 3-phosphate + Orthophosphate + NAD+ <=> 3-Phospho-D-glyceroyl phosphate + NADH + H+ (R01061, EC 1.2.1.12). Catalysed by glyceraldehyde 3-phosphate dehydrogenase (phosphorylating): gapA (Pcar_1331), gapB (Pcar_2254), gapC (Pcar_2624).
7) 3-Phospho-D-glyceroyl phosphate <=> 3-Phospho-D-glycerate. ATP + 3-Phospho-D-glycerate <=> ADP + 3-Phospho-D-glyceroyl phosphate (R01512, EC 2.7.2.3). Catalysed by phosphoglycerate kinase: pgk (Pcar_1332).
8) 3-Phospho-D-glycerate <=> 2-Phospho-D-glycerate. 2-Phospho-D-glycerate <=> 3-Phospho-D-glycerate (R01518, EC 5.4.2.12). Catalysed by 2,3-bisphosphoglycerate-independent phosphoglycerate mutase: gpmI (Pcar_2574); 2,3-bisphosphoglycerate-independent phosphoglycerate mutase: apgM (Pcar_0824), Pcar_1514.
9) 2-Phospho-D-glycerate <=> Phosphoenolpyruvate. 2-Phospho-D-glycerate <=> Phosphoenolpyruvate + H2O (R00658, EC 4.2.1.11). Catalysed by enolase 1/2/3: eno (Pcar_1230).
10) Phosphoenolpyruvate => Pyruvate. ATP + Pyruvate <=> ADP + Phosphoenolpyruvate (R00200, EC 2.7.1.40). Catalysed by pyruvate kinase: pyk (Pcar_2983).

[Reaction sequence 3]
1) Acetyl-CoA + Oxaloacetate <=> Citrate. Citrate + CoA <=> Acetyl-CoA + H2O + Oxaloacetate (R00351, EC 2.3.3.1). Catalysed by citrate synthase: gltA (Pcar_1991).
2) Citrate => Isocitrate. Citrate <=> cis-Aconitate + H2O (R01325, EC 4.2.1.3). Catalysed by aconitate hydratase: Pcar_2450; aconitate hydratase 2 / 2-methylisocitrate dehydratase: acnB (Pcar_2165). Then: Isocitrate <=> cis-Aconitate + H2O (R01900, EC 4.2.1.3). Catalysed by aconitate hydratase: Pcar_2450; aconitate hydratase 2 / 2-methylisocitrate dehydratase: acnB. Alternatively: Citrate <=> Isocitrate (R01324, EC 4.2.1.3). Catalysed by aconitate hydratase: Pcar_2450; aconitate hydratase 2 / 2-methylisocitrate dehydratase: acnB.
3) Isocitrate => 2-Oxoglutarate. Isocitrate + NADP+ <=> Oxalosuccinate + NADPH + H+ (R01899, EC 1.1.1.42). Catalysed by isocitrate dehydrogenase: icd (Pcar_1038). Then: Oxalosuccinate <=> 2-Oxoglutarate + CO2 (R00268, EC 1.1.1.42). Catalysed by isocitrate dehydrogenase: icd. Alternatively: Isocitrate + NADP+ <=> 2-Oxoglutarate + CO2 + NADPH + H+ (R00267, EC 1.1.1.42). Catalysed by isocitrate dehydrogenase: icd. Alternatively: Isocitrate + NAD+ <=> 2-Oxoglutarate + CO2 + NADH + H+ (R00709, EC 1.1.1.41). Catalysed by isocitrate dehydrogenase (NAD+): Pcar_0575.
4) 2-Oxoglutarate + Enzyme N6-(lipoyl)lysine => [Dihydrolipoyllysine-residue succinyltransferase] S-succinyldihydrolipoyllysine. 2-Oxoglutarate + Thiamin diphosphate <=> 3-Carboxy-1-hydroxypropyl-ThPP + CO2 (R00621, EC 1.2.4.2). Catalysed by 2-oxoglutarate dehydrogenase E1 component: sucA (Pcar_2940). Then: 3-Carboxy-1-hydroxypropyl-ThPP + Enzyme N6-(lipoyl)lysine <=> [Dihydrolipoyllysine-residue succinyltransferase] S-succinyldihydrolipoyllysine + Thiamin diphosphate (R03316, EC 1.2.4.2). Catalysed by 2-oxoglutarate dehydrogenase E1 component: sucA. Alternatively: 2-Oxoglutarate + Enzyme N6-(lipoyl)lysine <=> [Dihydrolipoyllysine-residue succinyltransferase] S-succinyldihydrolipoyllysine + CO2 (R01700, EC 1.2.4.2). Catalysed by 2-oxoglutarate dehydrogenase E1 component: sucA.
5) [Dihydrolipoyllysine-residue succinyltransferase] S-succinyldihydrolipoyllysine => Succinyl-CoA + Enzyme N6-(dihydrolipoyl)lysine. Succinyl-CoA + Enzyme N6-(dihydrolipoyl)lysine <=> CoA + [Dihydrolipoyllysine-residue succinyltransferase] S-succinyldihydrolipoyllysine (R02570, EC 2.3.1.61). Catalysed by 2-oxoglutarate dehydrogenase E2 component (dihydrolipoamide succinyltransferase): sucB (Pcar_2941).
6) Enzyme N6-(dihydrolipoyl)lysine => Enzyme N6-(lipoyl)lysine. Enzyme N6-(dihydrolipoyl)lysine + NAD+ <=> Enzyme N6-(lipoyl)lysine + NADH + H+ (R07618, EC 1.8.1.4). Catalysed by dihydrolipoyl dehydrogenase: acoL (Pcar_0347), lpdA-2 (Pcar_1486).
- Alternative to steps 4-5: 2-Oxoglutarate <=> Succinyl-CoA. 2 Reduced ferredoxin + Succinyl-CoA + CO2 + 2 H+ <=> 2 Oxidized ferredoxin + 2-Oxoglutarate + CoA (R01197, EC 1.2.7.11, 1.2.7.3). Catalysed by 2-oxoglutarate/2-oxoacid ferredoxin oxidoreductase subunit alpha: korA (Pcar_1030), vorA (Pcar_1545); 2-oxoglutarate/2-oxoacid ferredoxin oxidoreductase subunit beta: korB (Pcar_1029), vorB (Pcar_1546); 2-oxoglutarate ferredoxin oxidoreductase subunit delta: korD (Pcar_1031), vorD (Pcar_1544), Pcar_2248; 2-oxoglutarate ferredoxin oxidoreductase subunit gamma: korC (Pcar_1028), vorC (Pcar_1547).
7) Succinyl-CoA <=> Succinate. ATP + Succinate + CoA <=> ADP + Orthophosphate + Succinyl-CoA (R00405, EC 6.2.1.5). Catalysed by succinyl-CoA synthetase alpha subunit: sucD (Pcar_0246); succinyl-CoA synthetase beta subunit: sucC (Pcar_0247).
8) Succinate <=> Fumarate. Quinone + Succinate <=> Hydroquinone + Fumarate (R02164, EC 1.3.5.1). Catalysed by succinate dehydrogenase flavoprotein subunit: frdA (Pcar_0445); succinate dehydrogenase iron-sulfur subunit: frdB (Pcar_0444); succinate dehydrogenase cytochrome b subunit: frdC (Pcar_0446).
9) Fumarate <=> (S)-Malate. (S)-Malate <=> Fumarate + H2O (R01082, EC 4.2.1.2). Catalysed by fumarate hydratase, class II: fumC (Pcar_0324).
10) (S)-Malate <=> Oxaloacetate. (S)-Malate + NAD+ <=> Oxaloacetate + NADH + H+ (R00342, EC 1.1.1.37). Catalysed by malate dehydrogenase: mdh (Pcar_1037).

[Reaction sequence 4 (genes listed for only part of it)]
1) Pyruvate + Thiamin diphosphate => 2-(alpha-Hydroxyethyl)thiamine diphosphate. Reaction R00014. No gene is listed for this step.
2) 2-(alpha-Hydroxyethyl)thiamine diphosphate + Enzyme N6-(lipoyl)lysine => [Dihydrolipoyllysine-residue acetyltransferase] S-acetyldihydrolipoyllysine + Thiamin diphosphate. Reaction R03270. No gene is listed for this step.
3) [Dihydrolipoyllysine-residue acetyltransferase] S-acetyldihydrolipoyllysine => Acetyl-CoA + Enzyme N6-(dihydrolipoyl)lysine. Acetyl-CoA + Enzyme N6-(dihydrolipoyl)lysine <=> CoA + [Dihydrolipoyllysine-residue acetyltransferase] S-acetyldihydrolipoyllysine (R02569, EC 2.3.1.12). Catalysed by pyruvate dehydrogenase E2 component (dihydrolipoyllysine-residue acetyltransferase): acoC (Pcar_0345).
- Alternative to steps 1-3: Pyruvate => Acetyl-CoA. Pyruvate + CoA + NAD+ <=> Acetyl-CoA + CO2 + NADH + H+ (R00209, EC 1.2.1.104). Catalysed by dihydrolipoyl dehydrogenase: acoL, lpdA-2; pyruvate dehydrogenase E2 component (dihydrolipoyllysine-residue acetyltransferase): acoC. Alternatively: 2 Reduced ferredoxin + Acetyl-CoA + CO2 + 2 H+ <=> 2 Oxidized ferredoxin + Pyruvate + CoA (R01196, EC 1.2.7.1, 1.2.7.11). Catalysed by pyruvate ferredoxin oxidoreductase alpha subunit: Pcar_1239; pyruvate ferredoxin oxidoreductase beta subunit: Pcar_1240; pyruvate ferredoxin oxidoreductase gamma subunit: Pcar_1238; 2-oxoglutarate/2-oxoacid ferredoxin oxidoreductase subunit alpha: korA, vorA; 2-oxoglutarate/2-oxoacid ferredoxin oxidoreductase subunit beta: korB, vorB; pyruvate-ferredoxin/flavodoxin oxidoreductase: por-1 (Pcar_0377), por-2 (Pcar_1034). Alternatively: Pyruvate + CoA + Oxidized flavodoxin <=> Acetyl-CoA + CO2 + Reduced flavodoxin (R10866, EC 1.2.8.1). Catalysed by pyruvate-ferredoxin/flavodoxin oxidoreductase: por-1, por-2.
4) Enzyme N6-(dihydrolipoyl)lysine => Enzyme N6-(lipoyl)lysine. Reaction R07618 (acoL, lpdA-2), as in step 6 of reaction sequence 3.

[Reaction sequence 5]
1) L-Serine => O-Acetyl-L-serine. L-Serine + Acetyl-CoA <=> O-Acetyl-L-serine + CoA (R00586, EC 2.3.1.30). Catalysed by serine O-acetyltransferase: cysE (Pcar_1862).
2) O-Acetyl-L-serine + Hydrogen sulfide => L-Cysteine. O-Acetyl-L-serine + Hydrogen sulfide <=> L-Cysteine + Acetate (R00897, EC 2.5.1.47). Catalysed by cysteine synthase: cysK-3 (Pcar_1534), cysK-2 (Pcar_1718), cysK-1 (Pcar_2430).

[Reaction sequence 6]
1) Acetyl-CoA <=> Acetyl phosphate. Acetyl-CoA + Orthophosphate <=> CoA + Acetyl phosphate (R00230, EC 2.3.1.8). Catalysed by phosphate acetyltransferase: pta-1 (Pcar_2542), pta-2 (Pcar_2850).
2) Acetyl phosphate <=> Acetate. ATP + Acetate <=> ADP + Acetyl phosphate (R00315, EC 2.7.2.1). Catalysed by acetate kinase: ackA-2 (Pcar_0557), Pcar_2427, ackA-1 (Pcar_2543).

[Reaction sequence 7 (genes listed for only part of it)]
1) Acetyl-CoA <=> Pyruvate. Reaction R01196 (Pcar_1239, Pcar_1240, Pcar_1238, korA, vorA, korB, vorB, por-1, por-2), as in the alternative to steps 1-3 of reaction sequence 4. Alternatively: Reaction R10866 (por-1, por-2), as in the alternative to steps 1-3 of reaction sequence 4.
2) Pyruvate => Phosphoenolpyruvate. ATP + Pyruvate + H2O <=> AMP + Phosphoenolpyruvate + Orthophosphate (R00199, EC 2.7.9.2). Catalysed by pyruvate, water dikinase: ppsA-1 (Pcar_2435), Pcar_3011. Alternatively: ATP + Pyruvate + Orthophosphate <=> AMP + Phosphoenolpyruvate + Diphosphate (R00206, EC 2.7.9.1). Catalysed by pyruvate, orthophosphate dikinase: ppdK (Pcar_0600).
3) Phosphoenolpyruvate => Oxaloacetate. Reaction R00345. No gene is listed for this step.
- Alternative to steps 2-3: Pyruvate => Oxaloacetate. ATP + Pyruvate + HCO3- <=> ADP + Orthophosphate + Oxaloacetate (R00344, EC 6.4.1.1). Catalysed by pyruvate carboxylase: pyc (Pcar_1957).
4) Oxaloacetate <=> (S)-Malate. Reaction R00342 (mdh), as in step 10 of reaction sequence 3.
5) (S)-Malate <=> Fumarate. Reaction R01082 (fumC), as in step 9 of reaction sequence 3.
6) Fumarate <=> Succinate. Reaction R02164 (frdA, frdB, frdC), as in step 8 of reaction sequence 3.
7) Succinate <=> Succinyl-CoA. Reaction R00405 (sucD, sucC), as in step 7 of reaction sequence 3.
8) Succinyl-CoA <=> 2-Oxoglutarate. Reaction R01197 (korA, vorA, korB, vorB, korD, vorD, Pcar_2248, korC, vorC), as in the alternative to steps 4-5 of reaction sequence 3.
9) 2-Oxoglutarate <=> Isocitrate. Reaction R00267 (icd), as in step 3 of reaction sequence 3.
10) Isocitrate => cis-Aconitate. Reaction R01900 (Pcar_2450, acnB), as in step 2 of reaction sequence 3.
11) cis-Aconitate => Citrate. Reaction R01325 (Pcar_2450, acnB), as in step 2 of reaction sequence 3.
12) Citrate => (3S)-Citryl-CoA. Reaction R01322. No gene is listed for this step.
13) (3S)-Citryl-CoA => Oxaloacetate + Acetyl-CoA. Reaction R00354. No gene is listed for this step.

[Reaction sequence 8 (genes listed for only part of it)]
1) CO2 + D-Ribulose 1,5-bisphosphate => 3-Phospho-D-glycerate. Reaction R00024. No gene is listed for this step.
2) 3-Phospho-D-glycerate <=> 3-Phospho-D-glyceroyl phosphate. Reaction R01512 (pgk), as in step 7 of reaction sequence 2.
3) 3-Phospho-D-glyceroyl phosphate <=> D-Glyceraldehyde 3-phosphate. Reaction R01061 (gapA, gapB, gapC), as in step 6 of reaction sequence 2.
4) D-Glyceraldehyde 3-phosphate <=> Glycerone phosphate. Reaction R01015 (tpi), as in step 5 of reaction sequence 2.
5) D-Glyceraldehyde 3-phosphate + Glycerone phosphate <=> D-Fructose 1,6-bisphosphate. Reaction R01068 (fba, fbaB), as in step 4 of reaction sequence 2.
6) D-Fructose 1,6-bisphosphate => D-Fructose 6-phosphate. D-Fructose 1,6-bisphosphate + H2O <=> D-Fructose 6-phosphate + Orthophosphate (R00762, EC 3.1.3.11). Catalysed by fructose-1,6-bisphosphatase I: fbp (Pcar_1027).
7) D-Fructose 6-phosphate + D-Glyceraldehyde 3-phosphate <=> D-Erythrose 4-phosphate + D-Xylulose 5-phosphate. Reaction R01067 (tklB, tklA, tkt), as in step 8 of reaction sequence 1.
8) D-Erythrose 4-phosphate + Glycerone phosphate => Sedoheptulose 1,7-bisphosphate. Sedoheptulose 1,7-bisphosphate <=> Glycerone phosphate + D-Erythrose 4-phosphate (R01829, EC 4.1.2.13). Catalysed by fructose-bisphosphate aldolase, class II: fba; fructose-bisphosphate aldolase, class I: fbaB.
9) From the product of step 7: D-Erythrose 4-phosphate + D-Fructose 6-phosphate <=> Sedoheptulose 7-phosphate + D-Glyceraldehyde 3-phosphate. Reaction R08575 (Pcar_0248), as in step 7 of reaction sequence 1.
10) From the product of step 8: Sedoheptulose 1,7-bisphosphate => Sedoheptulose 7-phosphate. Reaction R01845. No gene is listed for this step.
11) Sedoheptulose 7-phosphate + D-Glyceraldehyde 3-phosphate <=> D-Ribose 5-phosphate + D-Xylulose 5-phosphate. Reaction R01641 (tklB, tklA, tkt), as in step 6 of reaction sequence 1.
12) D-Ribose 5-phosphate <=> D-Ribulose 5-phosphate. Reaction R01056 (rpiB), as in step 5 of reaction sequence 1.
13) From the product of step 11: D-Xylulose 5-phosphate <=> D-Ribulose 5-phosphate. Reaction R01529 (rpe), as in step 4 of reaction sequence 1.
14) D-Ribulose 5-phosphate => D-Ribulose 1,5-bisphosphate. Reaction R01523. No gene is listed for this step.

[Reaction sequence 9 (genes listed for only part of it)]
1) 3-Phospho-D-glycerate => 3-Phosphonooxypyruvate. 3-Phospho-D-glycerate + NAD+ <=> 3-Phosphonooxypyruvate + NADH + H+ (R01513, EC 1.1.1.95). Catalysed by D-3-phosphoglycerate dehydrogenase / 2-oxoglutarate reductase: serA-1 (Pcar_0417), serA-2 (Pcar_3115).
2) 3-Phosphonooxypyruvate => O-Phospho-L-serine. Reaction R04173. No gene is listed for this step.
3) O-Phospho-L-serine => L-Serine. O-Phospho-L-serine + H2O <=> L-Serine + Orthophosphate (R00582, EC 3.1.3.3). Catalysed by phosphoserine phosphatase: serB (Pcar_2283).

[Further reactions]
- Acetyl-CoA => Malonyl-CoA. ATP + Acetyl-CoA + HCO3- <=> ADP + Orthophosphate + Malonyl-CoA (R00742, EC 6.4.1.2). Catalysed by acetyl-CoA carboxylase, biotin carboxylase subunit: accC (Pcar_2127); acetyl-CoA carboxylase carboxyl transferase subunit alpha: accA (Pcar_1223); acetyl-CoA carboxylase carboxyl transferase subunit beta: accD (Pcar_0737); acetyl-CoA carboxylase biotin carboxyl carrier protein: accB (Pcar_2128).
- Acetoacetyl-CoA <=> (R)-3-Hydroxybutanoyl-CoA. (R)-3-Hydroxybutanoyl-CoA + NADP+ <=> Acetoacetyl-CoA + NADPH + H+ (R01977, EC 1.1.1.36). Catalysed by acetoacetyl-CoA reductase: fabG-5 (Pcar_1120).
- Glycine => L-Serine. 5,10-Methylenetetrahydrofolate + Glycine + H2O <=> Tetrahydrofolate + L-Serine (R00945, EC 2.1.2.1). Catalysed by glycine hydroxymethyltransferase: glyA (Pcar_1442).
- Hydroxypyruvate => D-Glycerate. D-Glycerate + NAD+ <=> Hydroxypyruvate + NADH + H+ (R01388, EC 1.1.1.29). Catalysed by glycerate dehydrogenase: hprA (Pcar_2462).
- Glycine => Ammonia. Glycine + Tetrahydrofolate + NAD+ <=> 5,10-Methylenetetrahydrofolate + Ammonia + CO2 + NADH + H+ (R01221, EC 1.4.1.27). Catalysed by dihydrolipoyl dehydrogenase: acoL, lpdA-2; glycine cleavage system H protein: larG (Pcar_2540).
- Coenzyme M 7-mercaptoheptanoylthreonine-phosphate heterodisulfide => Coenzyme B + Coenzyme M. Coenzyme B + Coenzyme M + 2 Reduced ferredoxin + 2 CO2 + 2 H+ <=> Coenzyme M 7-mercaptoheptanoylthreonine-phosphate heterodisulfide + 2 Oxidized ferredoxin + 2 Formate (R11944, EC 1.8.98.6). Catalysed by formate dehydrogenase (coenzyme F420) alpha subunit: Pcar_2701.
- Acetate => Acetyl-CoA. ATP + Acetate + CoA <=> AMP + Diphosphate + Acetyl-CoA (R00235, EC 6.2.1.1). Catalysed by acetyl-CoA synthetase: Pcar_1242.
- CO2 <=> CO. CO + H2O + 2 Oxidized ferredoxin <=> CO2 + 2 Reduced ferredoxin + 2 H+ (R07157, EC 1.2.7.4). Catalysed by anaerobic carbon-monoxide dehydrogenase iron sulfur subunit: cooF-2 (Pcar_0059), cooF-1 (Pcar_0887); anaerobic carbon-monoxide dehydrogenase catalytic subunit: cooS-2 (Pcar_0057), cooS-1 (Pcar_0888).
- CO2 => Formate. Formate + NADP+ <=> CO2 + NADPH + H+ (R00134, EC 1.17.1.10). Catalysed by formate dehydrogenase (NADP+) beta subunit: sfrB (Pcar_2503).
- 10-Formyltetrahydrofolate => 5,10-Methenyltetrahydrofolate. 5,10-Methenyltetrahydrofolate + H2O <=> 10-Formyltetrahydrofolate + H+ (R01655, EC 3.5.4.9). Catalysed by methylenetetrahydrofolate dehydrogenase (NADP+) / methenyltetrahydrofolate cyclohydrolase: folD (Pcar_2461).
- 5,10-Methenyltetrahydrofolate => 5,10-Methylenetetrahydrofolate. 5,10-Methylenetetrahydrofolate + NADP+ <=> 5,10-Methenyltetrahydrofolate + NADPH (R01220, EC 1.5.1.5). Catalysed by methylenetetrahydrofolate dehydrogenase (NADP+) / methenyltetrahydrofolate cyclohydrolase: folD.
- 5,10-Methylenetetrahydrofolate => 5-Methyltetrahydrofolate. 5-Methyltetrahydrofolate + NAD+ <=> 5,10-Methylenetetrahydrofolate + NADH + H+ (R07168, EC 1.5.1.54). Catalysed by methylenetetrahydrofolate reductase (NADH): metF-1 (Pcar_1732).
- 3-Oxopropanoate => Acetyl-CoA. 3-Oxopropanoate + CoA + NAD+ <=> Acetyl-CoA + CO2 + NADH + H+ (R00705, EC 1.2.1.18, 1.2.1.27). Catalysed by malonate-semialdehyde dehydrogenase (acetylating) / methylmalonate-semialdehyde dehydrogenase: iolA (Pcar_2505).
- 3-Oxopropanoate => Acetyl-CoA. 3-Oxopropanoate + CoA + NADP+ <=> Acetyl-CoA + CO2 + NADPH + H+ (R00706, EC 1.2.1.18). Catalysed by malonate-semialdehyde dehydrogenase (acetylating) / methylmalonate-semialdehyde dehydrogenase: iolA.
- Dihydrolipoylprotein => Lipoylprotein. Dihydrolipoylprotein + NAD+ <=> Lipoylprotein + NADH + H+ (R03815, EC 1.8.1.4). Catalysed by dihydrolipoyl dehydrogenase: acoL, lpdA-2.
- D-Ribose 5-phosphate <=> 5-Phospho-alpha-D-ribose 1-diphosphate. ATP + D-Ribose 5-phosphate <=> AMP + 5-Phospho-alpha-D-ribose 1-diphosphate (R01049, EC 2.7.6.1). Catalysed by ribose-phosphate pyrophosphokinase: prsA (Pcar_2004).
- 2-Oxoglutarate <=> L-Glutamate. L-Glutamate + NADP+ + H2O <=> 2-Oxoglutarate + Ammonia + NADPH + H+ (R00248, EC 1.4.1.3). Catalysed by glutamate dehydrogenase (NAD(P)+): gdhB (Pcar_1237).
- (Z)-But-2-ene-1,2,3-tricarboxylate <=> (2S,3R)-3-Hydroxybutane-1,2,3-tricarboxylate. (2S,3R)-3-Hydroxybutane-1,2,3-tricarboxylate <=> (Z)-But-2-ene-1,2,3-tricarboxylate + H2O (R04425, EC 4.2.1.99). Catalysed by aconitate hydratase 2 / 2-methylisocitrate dehydratase: acnB.
- D-Glyceraldehyde => D-Glycerate. D-Glyceraldehyde + H2O + Oxidized ferredoxin <=> D-Glycerate + H+ + Reduced ferredoxin (R08571, EC 1.2.7.5). Catalysed by aldehyde:ferredoxin oxidoreductase: aorA-1 (Pcar_0254), aorA-2 (Pcar_0456), aorA-3 (Pcar_0665), Pcar_2514, aorA-4 (Pcar_2853).
- (S)-3-Hydroxybutanoyl-CoA <=> Acetoacetyl-CoA. (S)-3-Hydroxybutanoyl-CoA + NADP+ <=> Acetoacetyl-CoA + NADPH + H+ (R01976, EC 1.1.1.157). Catalysed by 3-hydroxybutyryl-CoA dehydrogenase: Pcar_0349.
- 2-Oxoglutarate => Succinyl-CoA. 2-Oxoglutarate + CoA + NAD+ <=> Succinyl-CoA + CO2 + NADH + H+ (R08549, EC 1.2.1.105). Catalysed by 2-oxoglutarate dehydrogenase E1 component: sucA; dihydrolipoyl dehydrogenase: acoL, lpdA-2; 2-oxoglutarate dehydrogenase E2 component (dihydrolipoamide succinyltransferase): sucB.
- alpha-D-Glucose 6-phosphate <=> beta-D-Fructose 6-phosphate (R02740, EC 5.3.1.9). Catalysed by glucose-6-phosphate isomerase: pgi.
- L-Serine => Ammonia + Pyruvate. L-Serine <=> Pyruvate + Ammonia (R00220, EC 4.3.1.19). Catalysed by threonine dehydratase: tdcB (Pcar_2979).
- Formate => CO2. Formate + Coenzyme F420 <=> CO2 + Reduced coenzyme F420 (R10797, EC 1.17.98.3). Catalysed by formate dehydrogenase (coenzyme F420) alpha subunit: Pcar_2701.

This pathway is Carbon metabolism - Syntrophotalea carbinolica.
KEGG pathway pca01200
Class: Pathway map

Carbon metabolism is the most basic aspect of life. This map presents an overall view of central carbon metabolism, where the number of carbons is shown for each compound denoted by a circle, excluding a cofactor (CoA, CoM, THF, or THMPT) that is replaced by an asterisk. The map contains carbon utilization pathways of glycolysis (map00010), pentose phosphate pathway (map00030), and citrate cycle (map00020), and six known carbon fixation pathways (map00710 and map00720) as well as some pathways of methane metabolism (map00680). The six carbon fixation pathways are: (1) reductive pentose phosphate cycle (Calvin cycle) in plants and cyanobacteria that perform oxygenic photosynthesis, (2) reductive citrate cycle in photosynthetic green sulfur bacteria and some chemolithoautotrophs, (3) 3-hydroxypropionate bi-cycle in photosynthetic green nonsulfur bacteria, two variants of 4-hydroxybutyrate pathways in Crenarchaeota called (4) hydroxypropionate-hydroxybutyrate cycle and (5) dicarboxylate-hydroxybutyrate cycle, and (6) reductive acetyl-CoA pathway in methanogenic bacteria.

[Modules complete in this genome]
- Cysteine biosynthesis, serine => cysteine (M00021)
- Citrate cycle, first carbon oxidation, oxaloacetate => 2-oxoglutarate (M00010)
- Citrate cycle, second carbon oxidation, 2-oxoglutarate => oxaloacetate (M00011)
- Glycolysis, core module involving three-carbon compounds (M00002)
- Pentose phosphate pathway (Pentose phosphate cycle) (M00004)
- PRPP biosynthesis, ribose-5P => PRPP (M00005)
- Pentose phosphate pathway, oxidative phase, glucose-6P => ribulose-5P (M00006)
- Glycolysis (Embden-Meyerhof pathway), glucose => pyruvate (M00001)
- Pentose phosphate pathway, non-oxidative phase, fructose-6P => ribose-5P (M00007)
- Citrate cycle (TCA cycle, Krebs cycle) (M00009)
- Phosphate acetyltransferase-acetate kinase pathway, acetyl-CoA => acetate (M00579)
- Pyruvate oxidation, pyruvate => acetyl-CoA (M00307)
